Cardiolipin Biosynthesis CL(20:4(5Z,8Z,11Z,14Z)/18:1(9Z)/22:6(4Z,7Z,10Z,13Z,16Z,19Z)/18:1(11Z)) (SMP0095144, PW096165)

Organism: Rattus norvegicus
Category: Metabolite Pathway / Metabolic

Description:
Cardiolipin (CL) is an important component of the inner mitochondrial membrane where it constitutes about 20% of the total lipid composition. It is essential for the optimal function of numerous enzymes that are involved in mitochondrial energy metabolism (Wikipedia). Cardiolipin biosynthesis occurs mainly in the mitochondria, but there also exists an alternative synthesis route for CDP-diacylglycerol that takes place in the endoplasmic reticulum. This second route may supplement this pathway. All membrane-localized enzymes are coloured dark green in the image. First, dihydroxyacetone phosphate (or glycerone phosphate) from glycolysis is used by the cytosolic enzyme glycerol-3-phosphate dehydrogenase [NAD(+)] to synthesize sn-glycerol 3-phosphate. Second, the mitochondrial outer membrane enzyme glycerol-3-phosphate acyltransferase esterifies an acyl-group to the sn-1 position of sn-glycerol 3-phosphate to form 1-acyl-sn-glycerol 3-phosphate (lysophosphatidic acid or LPA). Third, the enzyme 1-acyl-sn-glycerol-3-phosphate acyltransferase converts LPA into phosphatidic acid (PA or 1,2-diacyl-sn-glycerol 3-phosphate) by esterifying an acyl-group to the sn-2 position of the glycerol backbone. PA is then transferred to the inner mitochondrial membrane to continue cardiolipin synthesis. Fourth, magnesium-dependent phosphatidate cytidylyltransferase catalyzes the conversion of PA into CDP-diacylglycerol. Fifth, CDP-diacylglycerol--glycerol-3-phosphate 3-phosphatidyltransferase synthesizes phosphatidylglycerophosphate (PGP). Sixth, phosphatidylglycerophosphatase and protein-tyrosine phosphatase dephosphorylates PGP to form phosphatidylglycerol (PG). Last, cardiolipin synthase catalyzes the synthesis of cardiolipin by transferring a phosphatidyl group from a second CDP-diacylglycerol to PG. It requires a divalent metal cation cofactor.

Reactions:
1. NADH + Dihydroxyacetone phosphate + Hydrogen Ion => NAD + Glycerol 3-phosphate; enzyme: Glycerol-3-phosphate dehydrogenase [NAD(+)], cytoplasmic (Gpd1l)
2. Arachidonyl-CoA + Glycerol 3-phosphate => Coenzyme A + LPA(20:4(5Z,8Z,11Z,14Z)/0:0); enzyme: Glycerol-3-phosphate acyltransferase 2, mitochondrial (Gpat2)
3. LPA(20:4(5Z,8Z,11Z,14Z)/0:0) + Oleoyl-CoA => Coenzyme A + PA(20:4(5Z,8Z,11Z,14Z)/18:1(9Z)); enzyme: 1-acylglycerol-3-phosphate O-acyltransferase 1
4. Transport: PA(20:4(5Z,8Z,11Z,14Z)/18:1(9Z)) [Mitochondrial Outer Membrane] => PA(20:4(5Z,8Z,11Z,14Z)/18:1(9Z)) [Mitochondrial Inner Membrane]
5. PA(20:4(5Z,8Z,11Z,14Z)/18:1(9Z)) + Cytidine triphosphate => CDP-DG(20:4(5Z,8Z,11Z,14Z)/18:1(9Z)) + Pyrophosphate; enzyme: Phosphatidate cytidylyltransferase (Cds2); EC 2.7.7.41
6. CDP-DG(20:4(5Z,8Z,11Z,14Z)/18:1(9Z)) + Glycerol 3-phosphate => Cytidine monophosphate + PGP(20:4(5Z,8Z,11Z,14Z)/18:1(9Z)); enzyme: CDP-diacylglycerol--glycerol-3-phosphate 3-phosphatidyltransferase (Pgs1); EC 2.7.8.5
7. Water + PGP(20:4(5Z,8Z,11Z,14Z)/18:1(9Z)) => Phosphate + PG(20:4(5Z,8Z,11Z,14Z)/18:1(9Z)); enzyme: Phosphatidylglycerophosphatase and protein-tyrosine phosphatase 1 (Ptpmt1)
8. CDP-DG(22:6(4Z,7Z,10Z,13Z,16Z,19Z)/18:1(11Z)) + PG(20:4(5Z,8Z,11Z,14Z)/18:1(9Z)) => Cytidine monophosphate + CL(20:4(5Z,8Z,11Z,14Z)/18:1(9Z)/22:6(4Z,7Z,10Z,13Z,16Z,19Z)/18:1(11Z)); enzyme: Cardiolipin synthase (CMP-forming) (Crls1)

Linked pathways:
Glycolysis via Dihydroxyacetone phosphate

Proteins:
Phosphatidate cytidylyltransferase (Cds2, G3V8W2); Phosphatidylglycerophosphatase and protein-tyrosine phosphatase 1 (Ptpmt1, G3V7B6); CDP-diacylglycerol--glycerol-3-phosphate 3-phosphatidyltransferase (Pgs1, D4A5W8); Cardiolipin synthase (CMP-forming) (Crls1, Q5U2V5); Glycerol-3-phosphate dehydrogenase [NAD(+)] (Gpd1l, D3ZAP9); Glycerol-3-phosphate acyltransferase 2, mitochondrial (Gpat2, D3ZI76); 1-acylglycerol-3-phosphate O-acyltransferase 1

Metabolites:
Arachidonyl-CoA; CDP-DG(20:4(5Z,8Z,11Z,14Z)/18:1(9Z)); CDP-DG(22:6(4Z,7Z,10Z,13Z,16Z,19Z)/18:1(11Z)); CL(20:4(5Z,8Z,11Z,14Z)/18:1(9Z)/22:6(4Z,7Z,10Z,13Z,16Z,19Z)/18:1(11Z)); Coenzyme A; Cytidine monophosphate; Cytidine triphosphate; Dihydroxyacetone phosphate; Glycerol 3-phosphate; Hydrogen Ion; LPA(20:4(5Z,8Z,11Z,14Z)/0:0); NAD; NADH; Oleoyl-CoA; PA(20:4(5Z,8Z,11Z,14Z)/18:1(9Z)); PG(20:4(5Z,8Z,11Z,14Z)/18:1(9Z)); PGP(20:4(5Z,8Z,11Z,14Z)/18:1(9Z)); Phosphate; Pyrophosphate; Water

References:
PMID 15057822, PMID 22673903, PMID 15489334, PMID 15632090